28111.0 (lanl/friendlyNets): Cysteine and methionine metabolism
Organism: Bacteroides eggerthii
16 reactions and 17 genes.
The model file names no subsystems; reactions are grouped by the subsystem or pathway that their identifiers have in BiGG, VMH, KEGG or MetaCyc, so a group may be only a fragment of its pathway.

1. acetyl-CoA:L-serine O-acetyltransferase (rxn00423_c0), EC 2.3.1.30
   Acetyl-CoA + L-Serine → CoA + O-Acetyl-L-serine  (cytosol)
   Genes: QRQ47359.1 or QRQ49276.1

2. O3-acetyl-L-serine:hydrogen-sulfide 2-amino-2-carboxyethyltransferase (rxn00649_c0), EC 2.5.1.47, 2.5.1.65
   H2S + O-Acetyl-L-serine → Acetate + L-Cysteine  (cytosol)
   Genes: QRQ50105.1 or QRQ49277.1

3. L-Cysteine:2-oxoglutarate aminotransferase (rxn00647_c0), EC 2.6.1.1, 2.6.1.3
   2-Oxoglutarate + L-Cysteine ⇌ Mercaptopyruvate + L-Glutamate  (cytosol)
   Genes: QRQ47515.1 or QRQ48864.1 or QRQ49691.1

4. O-Succinyl-L-homoserine succinate-lyase (adding cysteine) (rxn15395_c0), EC 2.5.1.48, 4.2.99.9
   L-Cysteine + O-Succinyl-L-homoserine ⇌ (2R)-2-azaniumyl-4-{[(2R)-2-azaniumyl-2-carboxylatoethyl]sulfanyl}butanoate + Succinate + H+  (cytosol)
   Genes: QRQ49908.1 or QRQ50251.1

5. L-cystathionine L-homocysteine-lyase (deaminating; pyruvate-forming) (rxn15166_c0), EC 4.4.1.8
   H2O + (2R)-2-azaniumyl-4-{[(2R)-2-azaniumyl-2-carboxylatoethyl]sulfanyl}butanoate → NH3 + Pyruvate + Homocysteine  (cytosol)

6. 5-Methyltetrahydrofolate:L-homocysteine S-methyltransferase (rxn00693_c0), EC 2.1.1.13
   Homocysteine + 5-Methyltetrahydrofolate ⇌ L-Methionine + Tetrahydrofolate  (cytosol)
   Genes: QRQ47144.1 or QRQ50264.1

7. ATP:L-methionine S-adenosyltransferase (rxn00126_c0), EC 2.5.1.6
   L-Methionine + H2O + ATP → S-Adenosyl-L-methionine + Phosphate + PPi + H+  (cytosol)
   Genes: QRQ49256.1

8. L-methionine:oxidized-thioredoxin S-oxidoreductase (rxn06077_c0), EC 1.8.4.13, 1.8.4.14
   H2O + L-Methionine + trdox ⇌ L-Methionine S-oxide + trdrd  (cytosol)
   Genes: QRQ48521.1

9. O-acetyl-L-homoserine acetate-lyase (L-homocysteine forming) (rxn06078_c0)
   O-Acetyl-L-homoserine + H2S2O3 + trdrd → Acetate + H+ + Sulfite + Homocysteine + trdox  (cytosol)
   Genes: QRQ49908.1 or QRQ50251.1

10. Methylthioadenosine methylthioribohydrolase (rxn01021_c0), EC 3.2.2.16, 3.2.2.9
   5-Methylthioadenosine + H2O ⇌ Adenine + 5-Methylthio-D-ribose  (cytosol)
   Genes: (QRQ49378.1 or QRQ48204.1) and (QRQ49378.1 or QRQ48204.1)

11. S-Adenosyl-L-homocysteine homocysteinylribohydrolase (rxn00143_c0), EC 3.2.2.9
   S-Adenosyl-homocysteine + H2O ⇌ Adenine + S-Ribosylhomocysteine  (cytosol)
   Genes: QRQ49378.1 or QRQ48204.1

12. O-acetyl-L-homoserine:hydrogen sulfide S-(3-amino-3-carboxypropyl)transferase (rxn00952_c0), EC 2.5.1.49, 4.2.99.10
   H2S + O-Acetyl-L-homoserine → Acetate + Homocysteine  (cytosol)
   Genes: QRQ49908.1 or QRQ50251.1

13. Succinyl-CoA:L-homoserine O-succinyltransferase (rxn01304_c0), EC 2.3.1.46
   Succinyl-CoA + L-Homoserine → CoA + O-Succinyl-L-homoserine  (cytosol)
   Genes: QRQ48798.1

14. O4-succinyl-L-homoserine:hydrogen sulfide S-(3-amino-3-carboxypropyl)transferase (rxn05957_c0), EC 2.5.1.-, 2.5.1.48
   O-Succinyl-L-homoserine + H2S → Succinate + Homocysteine  (cytosol)
   Genes: QRQ49908.1 or QRQ50251.1

15. 3-Sulfino-L-alanine 4-carboxy-lyase (rxn00624_c0), EC 4.1.1.12
   3-Sulfinoalanine + H+ ⇌ Sulfur dioxide + L-Alanine  (cytosol)
   Genes: QRQ50285.1

16. S-Adenosyl-L-homocysteine hydrolase (rxn00141_c0), EC 3.3.1.1
   H2O + S-Adenosyl-homocysteine → Homocysteine + Adenosine  (cytosol)

Genes: QRQ47359.1, QRQ49276.1, QRQ49378.1, QRQ48204.1, QRQ50105.1, QRQ49277.1, QRQ49908.1, QRQ50251.1, QRQ49256.1, QRQ47515.1, QRQ48864.1, QRQ49691.1, QRQ48521.1, QRQ47144.1, QRQ50264.1, QRQ48798.1, QRQ50285.1